blankName (SysBioChalmers/Yarrowia_Multifactor): Methane metabolism
Organism: Yarrowia lipolytica CLIB122
14 reactions and 12 genes.

1. formaldehyde dehydrogenase (443)
   NAD + formaldehyde + glutathione + 0.467364 prot_Q6C297 -> H+_p+1 + NADH + S-formylglutathione  (cytoplasm)
   Genes: YALI0F09603g

2. formaldehyde dehydrogenase (reversible) (443_REV)
   H+_p+1 + NADH + S-formylglutathione + 0.32533 prot_Q6C297 -> NAD + formaldehyde + glutathione  (cytoplasm)
   Genes: YALI0F09603g

3. S-formylglutathione hydralase (reversible) (987_REV)
   H+_p+1 + formate + glutathione + 2.68036 prot_Q6CBB1 -> H2O + S-formylglutathione  (cytoplasm)
   Genes: YALI0C20405g

4. S-formylglutathione hydralase (987)
   H2O + S-formylglutathione + 0.350234 prot_Q6CBB1 -> H+_p+1 + formate + glutathione  (cytoplasm)
   Genes: YALI0C20405g

5. formate dehydrogenase (445_EXP_1)
   NAD + formate + 2.35892 prot_Q6CH50 -> NADH + carbon dioxide  (cytoplasm)
   Genes: YALI0A12353g

6. formate dehydrogenase (445_EXP_10)
   NAD + formate + 4.98162 prot_Q6C009 -> NADH + carbon dioxide  (cytoplasm)
   Genes: YALI0F28765g

7. formate dehydrogenase (445_EXP_2)
   NAD + formate + 4.26859 prot_Q6CDZ5 -> NADH + carbon dioxide  (cytoplasm)
   Genes: YALI0B19976g

8. formate dehydrogenase (445_EXP_3)
   NAD + formate + 4.87764 prot_Q6CDN8 -> NADH + carbon dioxide  (cytoplasm)
   Genes: YALI0B22506g

9. formate dehydrogenase (445_EXP_4)
   NAD + formate + 3.9406 prot_Q6CCN0 -> NADH + carbon dioxide  (cytoplasm)
   Genes: YALI0C08074g

10. formate dehydrogenase (445_EXP_5)
   NAD + formate + 4.75176 prot_Q6CBY8 -> NADH + carbon dioxide  (cytoplasm)
   Genes: YALI0C14344g

11. formate dehydrogenase (445_EXP_6)
   NAD + formate + 3.11284 prot_Q6C5X6 -> NADH + carbon dioxide  (cytoplasm)
   Genes: YALI0E14256g

12. formate dehydrogenase (445_EXP_7)
   NAD + formate + 4.01275 prot_Q6C5R4 -> NADH + carbon dioxide  (cytoplasm)
   Genes: YALI0E15840g

13. formate dehydrogenase (445_EXP_8)
   NAD + formate + 4.2203 prot_Q6C1S2 -> NADH + carbon dioxide  (cytoplasm)
   Genes: YALI0F13937g

14. formate dehydrogenase (445_EXP_9)
   NAD + formate + 4.72794 prot_Q6C1I4 -> NADH + carbon dioxide  (cytoplasm)
   Genes: YALI0F15983g